Aromatic Compounds Degradation, Nicotinic acid pathway in an organism or community that the file does not name
Subsystem of SRR9220076.asm1 (Gibbons-Lab/2021_microbiome_course_data), a genome-scale metabolic model of an organism or community that the file does not name. It holds 6 reactions and 3 genes.
The model file names no subsystems; reactions are grouped by the subsystem or pathway that their identifiers have in BiGG, VMH, KEGG or MetaCyc, so a group may be only a fragment of its pathway.

1. Nicotinic acid 6 Hydroxylase
   Nicotinate + 0.5 O2 → 6-Hydroxynicotinate  (cytosol)
   Genes: k141_147_12 and k141_147_14
   MetaNetX MNXR101859

2. 6 hydroxynicotinic acid monooxygenase, EC 1.14.13.114
   6-Hydroxynicotinate + 2 H+ + NADH + O2 → CO2 + 2,5-Dihydroxypyridine + H2O + NAD+  (cytosol)
   Genes: k141_157_9
   Rhea 27333, 27334; KEGG R08764; MetaNetX MNXR95097

3. 2 5 dihydroxypyridine dioxygenase, EC 1.13.11.9
   2,5-Dihydroxypyridine + O2 → H+ + N-Formyl maleamic acid  (cytosol)
   Rhea 27522, 27523; KEGG R09125; MetaNetX MNXR103381

4. N Formyl maleate deformylase, EC 3.5.1.106
   H2O + N-Formyl maleamic acid → Formate + H+ + Maleamate  (cytosol)
   Rhea 30843, 30844; KEGG R09126; MetaNetX MNXR101944

5. Pyrazinamidase, EC 3.5.1.107
   H2O + Maleamate → Maleate + Ammonium  (cytosol)
   Rhea 27385, 27386; KEGG R03540; MetaNetX MNXR101345

6. Maleate cis trans isomerase, EC 5.2.1.1
   Maleate ⇌ Fumarate  (cytosol)
   Rhea 13169, 13170; KEGG R01087; MetaNetX MNXR101342